AGORA2 Klebsiella pneumoniae VAKPC309: Cholesterol metabolism
Organism: Klebsiella pneumoniae VAKPC309
6 reactions and 11 genes.
Reactions are grouped by the subsystem they have in other AGORA2 strains.

- Dimethylallyl diphosphate + Isopentenyl diphosphate => Geranyl diphosphate + Diphosphate in the cytoplasm. Dimethylallyltranstransferase (EC 2.5.1.1), encoded by unknown gene and (HK50_RS21550 or WP_002918380.1) and (HK50_RS24005 or WP_004144656.1) and unknown gene.
- Geranyl diphosphate + Isopentenyl diphosphate => Farnesyl diphosphate + Diphosphate in the cytoplasm. Geranyltranstransferase (EC 2.5.1.10), encoded by unknown genes and (HK50_RS21550 or WP_002918380.1) and (WP_004144656.1 or HK50_RS24005)) or HK50_RS24005 or WP_004144656.1.
- Farnesyl diphosphate + Isopentenyl diphosphate => 2-trans,6-trans,10-trans-geranylgeranyl diphosphate(3-) + Diphosphate in the cytoplasm. Farnesyltranstransferase (EC 2.5.1.29), encoded by WP_002918380.1 or HK50_RS21550.
- Farnesyl diphosphate + Isopentenyl diphosphate => Diphosphate + trans,trans,cis-Geranylgeranyl diphosphate in the cytoplasm. Farnesyltranstransferase (Trans, Trans, Cis-Geranylgeranyl Diphosphate-Generating) (EC 2.5.1.-), encoded by HK50_RS17920.
- H+ + NADH + O2 + squalene => (S)-2,3-epoxysqualene + H2O + NAD+ in the cytoplasm. Squalene epoxidase (nad[c]), encoded by WP_002907771.1 or WP_002907759.1 or WP_004151785.1 or WP_002882894.1.
- lanosterol => (S)-2,3-epoxysqualene in the cytoplasm. (S)-2,3-epoxysqualene synthase (EC 5.4.99.7), encoded by WP_004151233.1 or HK50_RS07145.

Genes: HK50_RS21550, WP_002918380.1, HK50_RS24005, WP_004144656.1, HK50_RS17920, WP_002907771.1, WP_002907759.1, WP_004151785.1, WP_002882894.1, WP_004151233.1, HK50_RS07145